sulfide oxidation IV (metazoa) in Phenylobacterium zucineum
Subsystem of Phenylobacterium-zucineum (paromita98/RECONSTRUCTION-OF-GENOME-SCALE-METABOLIC-MODEL), a genome-scale metabolic model of Phenylobacterium zucineum. It holds 4 reactions.

1. Sulfur:oxygen oxidoreductase (rxn00565_c0), EC 1.13.11.18
   H2O + O2 + S -> H+ + Sulfite  (cytosol)

2. thiosulfate:cyanide sulfurtranserase (rxn01416_c0), EC 2.8.1.1
   HCN + H2S2O3 -> H+ + Sulfite + Thiocyanate  (cytosol)

3. S-sulfanylglutathione:oxygen oxidoreductase (rxn14050_c0), EC 1.13.11.18
   H2O + O2 + S-Sulfanylglutathione -> 2 H+ + GSH + Sulfite  (cytosol)

4. R08677 (rxn15776_c0), EC 1.13.11.18
   H+ + GSH + S <-> S-Sulfanylglutathione  (cytosol)